# RNA degradation - Leptospira interrogans serovar Lai IPAV
KEGG pathway lie03018
Organism: Leptospira interrogans serovar Lai IPAV (Prokaryotes > Bacteria > Spirochaetota > Leptospira)
Projected from a reference pathway through KEGG orthologs, so not all of it need apply to this organism.
Class: Genetic Information Processing > Folding, sorting and degradation

The correct processing, quality control and turnover of cellular RNA molecules are critical to many aspects in the expression of genetic information. In eukaryotes, two major pathways of mRNA decay exist and both pathways are initiated by poly(A) shortening of the mRNA. In the 5' to 3' pathway, this is followed by decapping which then permits the 5' to 3' exonucleolytic degradation of transcripts. In the 3' to 5' pathway, the exosome, a large multisubunit complex, plays a key role. The exosome exists in archaeal cells, too. In bacteria, endoribonuclease E, a key enzyme involved in RNA decay and processing, organizes a protein complex called degradosome. RNase E or R interacts with the phosphate-dependent exoribonuclease polynucleotide phosphorylase, DEAD-box helicases, and additional factors in the RNA-degrading complex.

## Genes
LIF_A3179: NTP pyrophosphohydrolase [K08311; EC 3.6.1.-]
srmB (LIF_A2755): DEAD/DEAH box helicase [K03732; EC 5.6.2.7]
eno (LIF_A1572): enolase [K01689; EC 4.2.1.11]
pnp (LIF_A0771): polynucleotide phosphorylase [K00962; EC 2.7.7.8]
vacB (LIF_A0035): ribonuclease R [K12573; EC 3.1.13.1]
srmB (LIF_A3226): DEAD/DEAH box helicase [K05592; EC 5.6.2.7]
recQ (LIF_A0510): ATP-dependent DNA helicase RecQ [K03654; EC 5.6.2.4]
recQ (LIF_A0783): ATP-dependent DNA helicase RecQ [K03654; EC 5.6.2.4]
rho (LIF_A0828): transcription termination factor Rho [K03628]
pfkA (LIF_B090): 6-phosphofructokinase [K00850; EC 2.7.1.11]
dnaK (LIF_A2972): DnaK [K04043]
groL (LIF_A2172): chaperonin GroEL [K04077; EC 5.6.1.7]
hfq (LIF_A1220): host factor I related protein [K03666]
ppk (LIF_A2773): polyphosphate kinase [K00937; EC 2.7.4.1]
pcnB (LIF_A2439): tRNA nucleotidyltransferase/poly [K00970; EC 2.7.7.19]
